# Pyrimidine metabolism - Dehalococcoides mccartyi VS
KEGG pathway dev00240
Organism: Dehalococcoides mccartyi VS (Prokaryotes > Bacteria > Chloroflexota > Dehalococcoides)
The steps and any description are KEGG's general ones. This genome's genes are matched to them by orthology.
Class: Metabolism > Nucleotide metabolism

Pyrimidine ribonucleotide biosynthesis, UMP => UDP/UTP,CDP/CTP (module M00052, complete in this genome)
1) UMP <=> UDP. ATP + UMP <=> ADP + UDP (R00158, EC 2.7.4.22). Catalysed by uridylate kinase: pyrH (DhcVS_319).
2) UDP <=> UTP. ATP + UDP <=> ADP + UTP (R00156, EC 2.7.4.6). Catalysed by nucleoside-diphosphate kinase: ndk (DhcVS_336).
3) UTP => CTP. ATP + UTP + Ammonia <=> ADP + Orthophosphate + CTP (R00571, EC 6.3.4.2). Catalysed by CTP synthase: pyrG (DhcVS_1191). Alternatively: ATP + UTP + L-Glutamine + H2O <=> ADP + Orthophosphate + CTP + L-Glutamate (R00573, EC 6.3.4.2). Catalysed by CTP synthase: pyrG.
4) CTP <=> CDP. ATP + CDP <=> ADP + CTP (R00570, EC 2.7.4.6). Catalysed by nucleoside-diphosphate kinase: ndk.

Pyrimidine deoxyribonucleotide biosynthesis, UDP => dTTP (module M00938, partly present)
1) UDP => dUDP. dUDP + Thioredoxin disulfide + H2O <=> Thioredoxin + UDP (R02018, EC 1.17.4.1). Catalysed by ribonucleoside-diphosphate reductase alpha chain: nrdA (DhcVS_286), nrdJ2 (DhcVS_564), nrdJ1 (DhcVS_74).
2) dUDP <=> dUTP. ATP + dUDP <=> ADP + dUTP (R02331, EC 2.7.4.6). Catalysed by nucleoside-diphosphate kinase: ndk.
3) dUTP => dUMP. dUTP + H2O <=> dUMP + Diphosphate (R02100, EC 3.6.1.23). Catalysed by dUTP diphosphatase: dut (DhcVS_358).
4) dUMP => dTMP. dUMP + 5,10-Methylenetetrahydrofolate <=> Dihydrofolate + dTMP (R02101, EC 2.1.1.45). Catalysed by thymidylate synthase: DhcVS_723. Alternatively: 5,10-Methylenetetrahydrofolate + dUMP + NADPH + H+ <=> Tetrahydrofolate + dTMP + NADP+ (R06613, EC 2.1.1.148). Catalysed by thymidylate synthase (FAD): thyX (DhcVS_1265).
5) dTMP => dTDP. ATP + dTMP <=> ADP + dTDP (R02094, EC 2.7.4.9). Catalysed by dTMP kinase: tmk (DhcVS_684).
6) dTDP <=> dTTP. ATP + dTDP <=> ADP + dTTP (R02093, EC 2.7.4.6). Catalysed by nucleoside-diphosphate kinase: ndk.

De novo pyrimidine biosynthesis, glutamine (+ PRPP) => UMP (module M00051, partly present)
1) L-Glutamine => Carbamoyl phosphate. 2 ATP + L-Glutamine + HCO3- + H2O <=> 2 ADP + Orthophosphate + L-Glutamate + Carbamoyl phosphate (R00575, EC 6.3.5.5). Catalysed by carbamoyl-phosphate synthase large subunit: carB (DhcVS_985); carbamoyl-phosphate synthase small subunit: carA (DhcVS_984).
2) Carbamoyl phosphate => N-Carbamoyl-L-aspartate. Carbamoyl phosphate + L-Aspartate <=> Orthophosphate + N-Carbamoyl-L-aspartate (R01397, EC 2.1.3.2). Catalysed by aspartate carbamoyltransferase catalytic subunit: pyrB (DhcVS_982).
3) N-Carbamoyl-L-aspartate <=> (S)-Dihydroorotate. (S)-Dihydroorotate + H2O <=> N-Carbamoyl-L-aspartate (R01993, EC 3.5.2.3). Catalysed by dihydroorotase: pyrC (DhcVS_983).
4) (S)-Dihydroorotate <=> Orotate. (S)-Dihydroorotate + NAD+ <=> Orotate + H+ + NADH (R01869, EC 1.3.1.14). Catalysed by dihydroorotate dehydrogenase electron transfer subunit: DhcVS_986; dihydroorotate dehydrogenase (NAD+) catalytic subunit: pyrD (DhcVS_1153).
5) Orotate + 5-Phospho-alpha-D-ribose 1-diphosphate <=> Orotidine 5'-phosphate. Orotidine 5'-phosphate + Diphosphate <=> Orotate + 5-Phospho-alpha-D-ribose 1-diphosphate (R01870, EC 2.4.2.10). Catalysed by orotate phosphoribosyltransferase: pyrE (DhcVS_976).
6) Orotidine 5'-phosphate => UMP. Orotidine 5'-phosphate <=> UMP + CO2 (R00965, EC 4.1.1.23). Catalysed by orotidine-5'-phosphate decarboxylase: pyrF (DhcVS_12).

Deoxyribonucleotide biosynthesis, ADP/GDP/CDP/UDP => dATP/dGTP/dCTP/dUTP (module M00053, partly present)
1) ADP => dADP. dADP + Thioredoxin disulfide + H2O <=> Thioredoxin + ADP (R02017, EC 1.17.4.1). Catalysed by ribonucleoside-diphosphate reductase alpha chain: nrdA, nrdJ2, nrdJ1.
2) dADP => dATP. ATP + dADP <=> ADP + dATP (R01137, EC 2.7.4.6). Catalysed by nucleoside-diphosphate kinase: ndk.
3) New starting compound: GDP => dGDP. dGDP + Thioredoxin disulfide + H2O <=> GDP + Thioredoxin (R02019, EC 1.17.4.1). Catalysed by ribonucleoside-diphosphate reductase alpha chain: nrdA, nrdJ2, nrdJ1.
4) dGDP => dGTP. ATP + dGDP <=> ADP + dGTP (R01857, EC 2.7.4.6). Catalysed by nucleoside-diphosphate kinase: ndk.
5) New starting compound: CDP => dCDP. dCDP + Thioredoxin disulfide + H2O <=> Thioredoxin + CDP (R02024, EC 1.17.4.1). Catalysed by ribonucleoside-diphosphate reductase alpha chain: nrdA, nrdJ2, nrdJ1.
6) dCDP <=> dCTP. ATP + dCDP <=> ADP + dCTP (R02326, EC 2.7.4.6). Catalysed by nucleoside-diphosphate kinase: ndk.
7) New starting compound: UDP => dUDP. Reaction R02018 (nrdA, nrdJ2, nrdJ1), as in step 1 of module M00938.
8) dUDP <=> dUTP. Reaction R02331 (ndk), as in step 2 of module M00938.

Further reactions
- Uracil => UMP. UMP + Diphosphate <=> Uracil + 5-Phospho-alpha-D-ribose 1-diphosphate (R00966, EC 2.4.2.9). Catalysed by pyrimidine operon attenuation protein / uracil phosphoribosyltransferase: pyrR (DhcVS_981).
- UMP => Uridine. UMP + H2O <=> Uridine + Orthophosphate (R00963, EC 3.1.3.5). Catalysed by 5'/3'-nucleotidase: surE (DhcVS_703).
- dUMP => dUDP. ATP + dUMP <=> ADP + dUDP (R02098, EC 2.7.4.9). Catalysed by dTMP kinase: tmk.
- dUMP => Deoxyuridine. dUMP + H2O <=> Deoxyuridine + Orthophosphate (R02102, EC 3.1.3.5). Catalysed by 5'/3'-nucleotidase: surE.
- dTMP => Thymidine. dTMP + H2O <=> Thymidine + Orthophosphate (R01569, EC 3.1.3.5). Catalysed by 5'/3'-nucleotidase: surE.
- dTTP => dTMP. dTTP + H2O <=> dTMP + Diphosphate (R11323, EC 3.6.1.9, 3.6.1.-). Catalysed by nucleoside triphosphate diphosphatase: mazG (DhcVS_1519); nucleoside triphosphate pyrophosphatase: DhcVS_938.
- UTP => UMP. UTP + H2O <=> UMP + Diphosphate (R00662, EC 3.6.1.9, 3.6.1.-). Catalysed by nucleoside triphosphate diphosphatase: mazG; nucleoside triphosphate pyrophosphatase: DhcVS_938.
- CTP => CMP. CTP + H2O <=> CMP + Diphosphate (R00515, EC 3.6.1.9, 3.6.1.-). Catalysed by nucleoside triphosphate diphosphatase: mazG; nucleoside triphosphate pyrophosphatase: DhcVS_938.
- CMP => Cytidine. CMP + H2O <=> Cytidine + Orthophosphate (R00511, EC 3.1.3.5). Catalysed by 5'/3'-nucleotidase: surE.
- dCMP => dUMP. dCMP + H2O <=> dUMP + Ammonia (R01663, EC 3.5.4.12). Catalysed by dCMP deaminase: comEB (DhcVS_356).
- dCMP => Deoxycytidine. dCMP + H2O <=> Deoxycytidine + Orthophosphate (R01664, EC 3.1.3.5). Catalysed by 5'/3'-nucleotidase: surE.
- 2'-Deoxy-5-hydroxymethylcytidine-5'-diphosphate => 2'-Deoxy-5-hydroxymethylcytidine-5'-triphosphate. 2'-Deoxy-5-hydroxymethylcytidine-5'-diphosphate + ATP <=> 2'-Deoxy-5-hydroxymethylcytidine-5'-triphosphate + ADP (R00139, EC 2.7.4.6). Catalysed by nucleoside-diphosphate kinase: ndk.
- 2',3'-Cyclic UMP => 3'-UMP. 2',3'-Cyclic UMP + H2O <=> 3'-UMP (R03538, EC 3.1.4.16). Catalysed by 2',3'-cyclic-nucleotide 2'-phosphodiesterase: DhcVS_1491.
- 3'-UMP => Uridine. 3'-UMP + H2O <=> Uridine + Orthophosphate (R01877, EC 3.1.3.6). Catalysed by 5'/3'-nucleotidase: surE.
- 2',3'-Cyclic CMP => 3'-CMP. 2',3'-Cyclic CMP + H2O <=> 3'-CMP (R03929, EC 3.1.4.16). Catalysed by 2',3'-cyclic-nucleotide 2'-phosphodiesterase: DhcVS_1491.
- 3'-CMP => Cytidine. 3'-CMP + H2O <=> Cytidine + Orthophosphate (R02370, EC 3.1.3.6). Catalysed by 5'/3'-nucleotidase: surE.

Compounds on the reference map, across all species
UDP; DNA; RNA; CMP; CTP; L-Glutamine; UTP; Urea; beta-Alanine; UMP; Uracil; CDP; 5-Phospho-alpha-D-ribose 1-diphosphate; Carbamoyl phosphate; Thymine; Thymidine; 3-Oxopropanoate; dCMP; Orotate; Uridine; (S)-Dihydroorotate; dTDP; dTMP; dUMP; Cytosine; Malonate; 5,6-Dihydrouracil; N-Carbamoyl-L-aspartate; dCTP; dTTP; dUTP; Cytidine; Deoxyuridine; 2-Deoxy-D-ribose 1-phosphate; dCDP; Barbiturate; Deoxycytidine; 3',5'-Cyclic CMP; 3-Hydroxypropanoate; Orotidine 5'-phosphate; Pseudouridine 5'-phosphate; (R)-3-Amino-2-methylpropanoate; dUDP; 3'-UMP; Carbamate; Pseudouridine; Methylmalonate; 2',3'-Cyclic CMP; 2',3'-Cyclic UMP; 5-Methylcytosine; 3-Ureidopropionate; 5-Hydroxymethyldeoxycytidylate; 5-Methylbarbiturate; 3'-CMP; P1,P4-Bis(5'-uridyl) tetraphosphate; 2'-Deoxy-5-hydroxymethylcytidine-5'-diphosphate; 2'-Deoxy-5-hydroxymethylcytidine-5'-triphosphate; 3-Oxo-3-ureidopropanoate; (Z)-3-Ureidoacrylate peracid; (Z)-3-Peroxyaminoacrylate; Aminoacrylate; Ureidoacrylate; 3-Oxo-3-ureidoisobutyrate; (R)-5,6-Dihydrothymine; (R)-3-Ureidoisobutyrate; 3',5'-Cyclic UMP

Modules complete in this genome
- Pyrimidine ribonucleotide biosynthesis, UMP => UDP/UTP,CDP/CTP (M00052)

Related pathways
- Pentose phosphate pathway; Arginine biosynthesis; Alanine, aspartate and glutamate metabolism; Valine, leucine and isoleucine degradation; beta-Alanine metabolism
